Benzoate degradation - Amycolatopsis sp. DSM 110486
KEGG pathway amyd00362
Organism: Amycolatopsis sp. DSM 110486 (Prokaryotes > Bacteria > Actinomycetota > Amycolatopsis)
Projected from a reference pathway through KEGG orthologs, so not all of it need apply to this organism.
Only part of this genome's gene assignments is listed here.
Class: Metabolism > Xenobiotics biodegradation and metabolism

[Catechol ortho-cleavage, catechol => 3-oxoadipate (module M00568, partly present)]
(1) Catechol => cis,cis-Muconate. Catechol + Oxygen <=> cis,cis-Muconate (R00817, EC 1.13.11.1). Catalysed by catechol 1,2-dioxygenase: catA (K1T34_12695).
(2) cis,cis-Muconate <=> (S)-5-Oxo-2,5-dihydrofuran-2-acetate. Reaction R06989.
(3) (S)-5-Oxo-2,5-dihydrofuran-2-acetate <=> 2-Oxo-2,3-dihydrofuran-5-acetate (R06990, EC 5.3.3.4). Catalysed by muconolactone D-isomerase: catC (K1T34_12690).
(4) 2-Oxo-2,3-dihydrofuran-5-acetate => 3-Oxoadipate. 2-Oxo-2,3-dihydrofuran-5-acetate + H2O <=> 3-Oxoadipate (R02991, EC 3.1.1.24). Catalysed by 3-oxoadipate enol-lactonase / 4-carboxymuconolactone decarboxylase: pcaD (K1T34_01060).

[Further reactions]
  Cyclohexane-1-carboxylate => trans-4-Hydroxycyclohexanecarboxylate. Cyclohexane-1-carboxylate + 2 Reduced ferredoxin + Oxygen + 2 H+ <=> trans-4-Hydroxycyclohexanecarboxylate + 2 Oxidized ferredoxin + H2O (R13327, EC 1.14.15.40). Catalysed by 3-phenylpropionate/trans-cinnamate dioxygenase ferredoxin reductase component: K1T34_04630, K1T34_20645.
  2-Hydroxy-2,4-pentadienoate => 4-Hydroxy-2-oxopentanoate. 2-Hydroxy-2,4-pentadienoate + H2O <=> 4-Hydroxy-2-oxopentanoate (R02601, EC 4.2.1.80). Catalysed by 2-keto-4-pentenoate hydratase: K1T34_11275, K1T34_14130, K1T34_43090.
  4-Hydroxy-2-oxopentanoate => Acetaldehyde + Pyruvate. Acetaldehyde + Pyruvate <=> 4-Hydroxy-2-oxopentanoate (R00750, EC 4.1.3.39). Catalysed by 4-hydroxy 2-oxovalerate aldolase: dmpG (K1T34_11265), dmpG (K1T34_12620), dmpG (K1T34_45815).
  Acetaldehyde <=> Acetyl-CoA. Acetaldehyde + CoA + NAD+ <=> Acetyl-CoA + NADH + H+ (R00228, EC 1.2.1.10). Catalysed by acetaldehyde dehydrogenase: K1T34_45820.
  gamma-Oxalocrotonate => 2-Hydroxy-2,4-pentadienoate. gamma-Oxalocrotonate <=> 2-Hydroxy-2,4-pentadienoate + CO2 (R02602, EC 4.1.1.77). Catalysed by 2-oxo-3-hexenedioate decarboxylase: K1T34_12625.
  2-Maleylacetate => 3-Oxoadipate. 3-Oxoadipate + NAD+ <=> 2-Maleylacetate + NADH + H+ (R02988, EC 1.3.1.32). Catalysed by maleylacetate reductase: K1T34_36075.
  3-Oxoadipyl-CoA => Succinyl-CoA + Acetyl-CoA. Succinyl-CoA + Acetyl-CoA <=> CoA + 3-Oxoadipyl-CoA (R00829, EC 2.3.1.16). Catalysed by acetyl-CoA acyltransferase: K1T34_30920.
  2-Maleylacetate => 3-Oxoadipate. 3-Oxoadipate + NADP+ <=> 2-Maleylacetate + NADPH + H+ (R02989, EC 1.3.1.32). Catalysed by maleylacetate reductase: K1T34_36075.
  3,4-Dihydroxybenzoate => 3-Carboxy-cis,cis-muconate. 3,4-Dihydroxybenzoate + Oxygen <=> 3-Carboxy-cis,cis-muconate (R01631, EC 1.13.11.3). Catalysed by protocatechuate 3,4-dioxygenase, alpha subunit: pcaG (K1T34_27750); protocatechuate 3,4-dioxygenase, beta subunit: pcaH (K1T34_27745).
  2-Carboxy-2,5-dihydro-5-oxofuran-2-acetate <=> 2-Oxo-2,3-dihydrofuran-5-acetate. 2-Carboxy-2,5-dihydro-5-oxofuran-2-acetate <=> 2-Oxo-2,3-dihydrofuran-5-acetate + CO2 (R03470, EC 4.1.1.44). Catalysed by 3-oxoadipate enol-lactonase / 4-carboxymuconolactone decarboxylase: pcaD.
  Benzoyl-CoA => 2,3-Epoxy-2,3-dihydrobenzoyl-CoA. Benzoyl-CoA + NADPH + H+ + Oxygen <=> 2,3-Epoxy-2,3-dihydrobenzoyl-CoA + NADP+ + H2O (R09555, EC 1.14.13.208). Catalysed by benzoyl-CoA 2,3-epoxidase subunit B: boxB (K1T34_14090), boxB (K1T34_34870).
  2,3-Epoxy-2,3-dihydrobenzoyl-CoA => 3,4-Didehydroadipyl-CoA semialdehyde. 2,3-Epoxy-2,3-dihydrobenzoyl-CoA + 2 H2O <=> 3,4-Didehydroadipyl-CoA semialdehyde + Formate (R09556, EC 4.1.2.44). Catalysed by benzoyl-CoA-dihydrodiol lyase: boxC (K1T34_14095), boxC (K1T34_34865).
  3-Oxopimeloyl-CoA => Glutaryl-CoA. 3-Oxopimeloyl-CoA + CoA <=> Glutaryl-CoA + Acetyl-CoA (R05586, EC 2.3.1.16). Catalysed by acetyl-CoA acyltransferase: K1T34_30920.
  Crotonoyl-CoA => (S)-3-Hydroxybutanoyl-CoA. (S)-3-Hydroxybutanoyl-CoA <=> Crotonoyl-CoA + H2O (R03026, EC 4.2.1.17). Catalysed by enoyl-CoA hydratase: K1T34_26735, K1T34_36745.
  Acetoacetyl-CoA => Acetyl-CoA. 2 Acetyl-CoA <=> CoA + Acetoacetyl-CoA (R00238, EC 2.3.1.16, 2.3.1.9). Catalysed by acetyl-CoA C-acetyltransferase: K1T34_10820, K1T34_37710; acetyl-CoA acyltransferase: K1T34_30920.
  (1E)-4-Oxobut-1-ene-1,2,4-tricarboxylate <=> (1E,3E)-4-Hydroxybuta-1,3-diene-1,2,4-tricarboxylate (R07839, EC 5.3.2.8). Catalysed by 4-oxalomesaconate tautomerase: K1T34_43510.
